salinosporamide A biosynthesis in an organism or community that the file does not name
Subsystem of MAGs_co_12129 (ParkinsonLab/ChickenGIT_modeling), a genome-scale metabolic model of an organism or community that the file does not name. It holds 11 reactions and 2 genes.

1. Adenosine:phosphate alpha-D-ribosyltransferase (rxn01138_c0), EC 2.4.2.1
   Phosphate + Adenosine ⇌ Ribose 1-phosphate + Adenine  (cytosol)
   Genes: MAGs_co_12129_fna19_21689_21000
   KEGG R01561; MetaNetX MNXR103343

2. Deoxyadenosine:orthophosphate ribosyltransferase (rxn01859_c0), EC 2.4.2.1
   Phosphate + Deoxyadenosine ⇌ Adenine + deoxyribose-1-phosphate  (cytosol)
   Genes: MAGs_co_12129_fna19_21689_21000
   KEGG R02557; MetaNetX MNXR103344

3. Deoxyguanosine:orthophosphate ribosyltransferase (rxn01446_c0), EC 2.4.2.2, 2.4.2.4
   Phosphate + Deoxyguanosine ⇌ deoxyribose-1-phosphate + Guanine  (cytosol)
   Genes: MAGs_co_12129_fna19_21689_21000 or MAGs_co_12129_fna1_58067_59338
   KEGG R01969; MetaNetX MNXR103346

4. guanosine:phosphate alpha-D-ribosyltransferase (rxn01548_c0), EC 2.4.2.1
   Phosphate + Guanosine ⇌ Ribose 1-phosphate + Guanine  (cytosol)
   Genes: MAGs_co_12129_fna19_21689_21000
   KEGG R02147; MetaNetX MNXR103345

5. inosine:phosphate alpha-D-ribosyltransferase (rxn01358_c0), EC 2.4.2.1
   Phosphate + Inosine ⇌ Ribose 1-phosphate + HYXN  (cytosol)
   Genes: MAGs_co_12129_fna19_21689_21000
   KEGG R01863; MetaNetX MNXR103347

6. Deoxyinosine:orthophosphate ribosyltransferase (rxn01985_c0), EC 2.4.2.2, 2.4.2.4
   Phosphate + Deoxyinosine ⇌ deoxyribose-1-phosphate + HYXN  (cytosol)
   Genes: MAGs_co_12129_fna19_21689_21000 or MAGs_co_12129_fna1_58067_59338
   KEGG R02748; MetaNetX MNXR103348

7. deoxyuridine:orthophosphate 2-deoxy-D-ribosyltransferase (rxn01799_c0), EC 2.4.2.2, 2.4.2.4
   Phosphate + Deoxyuridine ⇌ Uracil + deoxyribose-1-phosphate  (cytosol)
   Genes: MAGs_co_12129_fna19_21689_21000 or MAGs_co_12129_fna1_58067_59338
   KEGG R02484; MetaNetX MNXR97818

8. purine-nucleoside:phosphate ribosyltransferase (rxn01684_c0), EC 2.4.2.1
   Phosphate + Nebularine ⇌ Ribose 1-phosphate + Purine  (cytosol)
   Genes: MAGs_co_12129_fna19_21689_21000
   KEGG R08368; MetaNetX MNXR103350

9. N-Ribosylnicotinamide:orthophosphate ribosyltransferase (rxn01646_c0), EC 2.4.2.1
   Phosphate + N-Ribosylnicotinamide → H+ + Ribose 1-phosphate + Nicotinamide  (cytosol)
   Genes: MAGs_co_12129_fna19_21689_21000
   KEGG R02294; MetaNetX MNXR103048

10. Nicotinate D-ribonucleoside:orthophosphate ribosyltransferase (rxn01647_c0), EC 2.4.2.1
   Phosphate + Nicotinate D-ribonucleoside → H+ + Ribose 1-phosphate + Niacin  (cytosol)
   Genes: MAGs_co_12129_fna19_21689_21000
   KEGG R02295; MetaNetX MNXR102011

11. Xanthosine:orthophosphate ribosyltransferase (rxn01649_c0), EC 2.4.2.1
   Phosphate + Xanthosine → Ribose 1-phosphate + XAN  (cytosol)
   Genes: MAGs_co_12129_fna19_21689_21000
   KEGG R02297; MetaNetX MNXR103349

Genes: MAGs_co_12129_fna19_21689_21000, MAGs_co_12129_fna1_58067_59338